One subsystem of blankName (saracardoso/Metabolic_Models), a genome-scale metabolic model of Homo sapiens: 8 reactions and 40 genes.

- 2-acyl-1-alkyl-sn-glycero-3-phosphate + H2O => 1-alkyl-2-acylglycerol + Pi in the cytosol. MAR07598 (EC 3.1.3.4), encoded by PLPP1 or LPIN2 or PLPPR2 or PLPPR4 or PLPPR3 or LPIN3 or LPIN1 or PLPP2 or PLPP5 or PLPP3 or PLPP4. Closed in the default model.
- 1-alkyl-2-acylglycerol + CDP-choline => 1-radyl-2-acyl-sn-glycero-3-phosphocholine + CMP + H+ in the cytosol. MAR07600 (EC 2.7.8.2), encoded by CHPT1 or CEPT1. Closed in the default model.
- 1-radyl-2-acyl-sn-glycero-3-phosphocholine + H2O => 1-organyl-2-lyso-sn-glycero-3-phosphocholine + H+ + fatty acid pool in the cytosol. MAR07615 (EC 3.1.1.4), encoded by PLA2G10 or PLA2G3 or PLA2G4C or PLA2G4A or PLA2G2D or PLA2G12A or PLA2G5 or PLA2G12B or PLA2G2F or PLA2G4D or PLB1 or PLA2G4F or JMJD7-PLA2G4B or PLA2G1B or PLAAT3 or PLA2G6 or PLA2G2C or PLA2G4E or PLA2G2A or PLA2G2E or PLA2G4B. Closed in the default model.
- 1-organyl-2-lyso-sn-glycero-3-phosphocholine + acyl-CoA pool => 1-radyl-2-acyl-sn-glycero-3-phosphocholine + CoA in the cytosol. MAR07614 (EC 2.3.1.23), encoded by LPCAT2 or LPCAT3 or LPCAT1 or LPCAT4. Closed in the default model.
- 1-alkyl-2-acetyl-sn-glycerol + CDP-choline <=> 2-acetyl-1-alkyl-sn-glycero-3-phosphocholine + CMP + H+ in the cytosol. MAR07610 (EC 2.7.8.2), encoded by CHPT1 or CEPT1.
- 2 H+ + 2 NADPH + acyl-CoA pool => CoA + 2 NADP+ + Hydroxy Alkyl Chain in the peroxisome. fatty acyl-CoA reduction, encoded by FAR2 or FAR1.
- 1-(1-alkenyl)-sn-glycero-3-phosphoethanolamine + acyl-CoA pool => CoA + O-1-alk-1-enyl-2-acyl-sn-glycero-3-phosphoethanolamine in the cytosol. MAR07602 (EC 2.3.1.23), encoded by LPCAT2 or LPCAT3 or LPCAT1 or LPCAT4. Closed in the default model.
- H2O + O-1-alk-1-enyl-2-acyl-sn-glycero-3-phosphoethanolamine => 1-(1-alkenyl)-sn-glycero-3-phosphoethanolamine + H+ + fatty acid pool in the cytosol. MAR07603 (EC 3.1.1.4), encoded by PLA2G10 or PLA2G3 or PLA2G4C or PLA2G4A or PLA2G2D or PLA2G12A or PLA2G5 or PLA2G12B or PLA2G2F or PLA2G4D or PLB1 or PLA2G4F or JMJD7-PLA2G4B or PLA2G1B or PLAAT3 or PLA2G6 or PLA2G2C or PLA2G4E or PLA2G2A or PLA2G2E or PLA2G4B. Closed in the default model.

Subsystem: Ether lipid metabolism